1262993.0 (lanl/friendlyNets): Pyrimidine metabolism
Organism: Firmicutes bacterium CAG:791
46 reactions and 30 genes.
The model file names no subsystems; reactions are grouped by the subsystem or pathway that their identifiers have in BiGG, VMH, KEGG or MetaCyc, so a group may be only a fragment of its pathway.

- ATP + CMP + H+ <=> ADP + CDP in the cytosol. ATP:CMP phosphotransferase (EC 2.7.4.14, 2.7.4.25), encoded by CCX63450.1 or CCX65253.1 or CCX65056.1.
- ATP + CDP => ADP + CTP in the cytosol. ATP:CDP phosphotransferase (EC 2.7.4.6), no gene assigned.
- trdrd + CTP => trdox + H2O + dCTP in the cytosol. 2'-Deoxyuridine 5'-triphosphate:oxydized-thioredoxin 2'-oxidoreductase (EC 1.17.4.2), encoded by CCX63866.1.
- dCTP + Cytidine <=> CMP + H+ + dCDP in the cytosol. dCTP:cytidine 5'-phosphotransferase (EC 2.7.1.48), encoded by CCX65887.1.
- dCMP + ATP + H+ <=> dCDP + ADP in the cytosol. ATP:dCMP phosphotransferase (EC 2.7.4.14, 2.7.4.25), encoded by CCX63450.1 or CCX65253.1 or CCX65056.1.
- Uridine + dCTP <=> H+ + UMP + dCDP in the cytosol. dCTP:uridine 5'-phosphotransferase (EC 2.7.1.48), encoded by CCX65887.1.
- dATP + Uridine <=> dADP + H+ + UMP in the cytosol. dATP:uridine 5'-phosphotransferase (EC 2.7.1.48), encoded by CCX65887.1.
- H2O + UMP => Phosphate + Uridine in the cytosol. Uridine 5'-monophosphate phosphohydrolase (EC 3.1.3.5), encoded by CCX65532.1 or CCX66522.1.
- Uridine + TTP => H+ + UMP + dTDP in the cytosol. dTTP:uridine 5'-phosphotransferase (EC 2.7.1.48), encoded by CCX65887.1.
- dGTP + Uridine <=> H+ + UMP + dGDP in the cytosol. dGTP:uridine 5'-phosphotransferase (EC 2.7.1.48), encoded by CCX65887.1.
- ATP + H+ + UMP <=> ADP + UDP in the cytosol. ATP:UMP phosphotransferase (EC 2.7.4.14, 2.7.4.22, 2.7.4.4), encoded by CCX66802.1.
- Uridine + dUTP <=> H+ + UMP + dUDP in the cytosol. dUTP:uridine 5'-phosphotransferase (EC 2.7.1.48), encoded by CCX65887.1.
- dUTP + Cytidine <=> dUDP + CMP + H+ in the cytosol. dUTP:cytidine 5'-phosphotransferase (EC 2.7.1.48), encoded by CCX65887.1.
- dGTP + Cytidine <=> CMP + H+ + dGDP in the cytosol. dGTP:cytidine 5'-phosphotransferase (EC 2.7.1.48), encoded by CCX65887.1.
- ATP + dTDP => ADP + TTP in the cytosol. ATP:dTDP phosphotransferase (EC 2.7.4.6), no gene assigned.
- TTP + Cytidine => CMP + H+ + dTDP in the cytosol. dTTP:cytidine 5'-phosphotransferase (EC 2.7.1.48), encoded by CCX65887.1.
- UTP + Uridine => UDP + H+ + UMP in the cytosol. UTP:uridine 5'-phosphotransferase (EC 2.7.1.48), encoded by CCX65887.1.
- Phosphate + Uridine <=> Uracil + Ribose 1-phosphate in the cytosol. Uridine:phosphate alpha-D-ribosyltransferase (EC 2.4.2.2, 2.4.2.3), encoded by CCX64253.1 or CCX65200.1.
- Uracil + PRPP => PPi + H+ + UMP in the cytosol. UMP:diphosphate phospho-alpha-D-ribosyltransferase (EC 2.4.2.9), encoded by CCX63668.1.
- Phosphate + Deoxyuridine <=> Uracil + deoxyribose-1-phosphate in the cytosol. deoxyuridine:orthophosphate 2-deoxy-D-ribosyltransferase (EC 2.4.2.1, 2.4.2.23, 2.4.2.3), encoded by CCX66672.1 or CCX63482.1.
- dATP + Cytidine <=> CMP + H+ + dADP in the cytosol. dATP:cytidine 5'-phosphotransferase (EC 2.7.1.48), encoded by CCX65887.1.
- NADPH + H+ + trdox => NADP + trdrd in the cytosol. NADPH:oxidized-thioredoxin oxidoreductase (EC 1.6.4.5, 1.8.1.9), no gene assigned.
- UTP + trdrd => H2O + dUTP + trdox in the cytosol. 2'-Deoxyuridine 5'-triphosphate:oxydized-thioredoxin 2'-oxidoreductase (EC 1.17.4.2), encoded by CCX63866.1.
- H2O + dUTP => PPi + 2 H+ + dUMP in the cytosol. dUTP nucleotidohydrolase (EC 3.6.1.19, 3.6.1.23), encoded by CCX63480.1.
- H2O + dUMP => Phosphate + Deoxyuridine in the cytosol. 2'-Deoxyuridine 5'-monophosphate phosphohydrolase (EC 3.1.3.5), encoded by CCX65532.1 or CCX66522.1.
- ATP + Deoxyuridine => ADP + H+ + dUMP in the cytosol. ATP:deoxyuridine 5'-phosphotransferase (EC 2.7.1.21), no gene assigned.
- 5-10-Methylenetetrahydrofolate + dUMP => dTMP + Dihydrofolate in the cytosol. 5,10-Methylenetetrahydrofolate:dUMP C-methyltransferase (EC 2.1.1.45), encoded by CCX65185.1.
- dTMP + H2O => Thymidine + Phosphate in the cytosol. Thymidylate 5'-phosphohydrolase (EC 3.1.3.35, 3.1.3.5), encoded by CCX65532.1 or CCX66522.1.
- ATP + H+ + dTMP => ADP + dTDP in the cytosol. ATP:dTMP phosphotransferase (EC 2.7.4.12, 2.7.4.13, 2.7.4.9), no gene assigned.
- H2O + dCMP => Deoxycytidine + Phosphate in the cytosol. 2'-Deoxycytidine 5'-monophosphate phosphohydrolase (EC 3.1.3.-, 3.1.3.5), encoded by CCX65532.1 or CCX66522.1.
- H2O + H+ + Deoxycytidine => Deoxyuridine + NH3 in the cytosol. Deoxycytidine aminohydrolase (EC 3.5.4.14, 3.5.4.5), encoded by CCX66174.1.
- H2O + H+ + dCMP => dUMP + NH3 in the cytosol. dCMP aminohydrolase (EC 3.5.4.12), encoded by CCX63667.1.
- S-Dihydroorotate + H2O <=> N-Carbamoyl-L-aspartate + H+ in the cytosol. (S)-Dihydroorotate amidohydrolase (EC 3.5.2.3), encoded by CCX63611.1.
- 2',3'-Cyclic CMP + H2O => 3'-CMP + H+ in the cytosol. 2',3'-Cyclic CMP 3'-nucleotidohydrolase (EC 3.1.4.16), encoded by CCX66958.1.
- H2O + CMP => Phosphate + Cytidine in the cytosol. Cytidine-5'-monophosphate phosphohydrolase (EC 3.1.3.5, 3.1.3.91), encoded by CCX65532.1 or CCX66522.1.
- H2O + H+ + Cytidine => NH3 + Uridine in the cytosol. Cytidine aminohydrolase (EC 3.5.4.5), encoded by CCX66174.1.
- 2',3'-Cyclic UMP + H2O => 3'-UMP + H+ in the cytosol. 2',3'-Cyclic UMP 3'-nucleotidohydrolase (EC 3.1.4.16), encoded by CCX66958.1.
- UppppU + H2O => UTP + H+ + UMP in the cytosol. P1,P4-bis(5'-uridyl)-tetraphosphate uridylohydrolase (EC 3.6.1.17), encoded by CCX66054.1 or CCX64512.1.
- H2O + ATP + L-Glutamine + UTP => ADP + Phosphate + L-Glutamate + CTP + 2 H+ in the cytosol. UTP:L-glutamine amido-ligase (ADP-forming) (EC 6.3.4.2), encoded by CCX65090.1.
- ATP + NH3 + UTP => ADP + Phosphate + CTP + 2 H+ in the cytosol. UTP:ammonia ligase(ADP-forming) (EC 6.3.4.2), encoded by CCX65090.1.
- H2O + 2 ATP + L-Glutamine + H2CO3 => 2 ADP + Phosphate + L-Glutamate + 2 H+ + Carbamoylphosphate in the cytosol. hydrogen-carbonate:L-glutamine amido-ligase (ADP-forming, carbamate-phosphorylating) (EC 6.3.5.5), encoded by CCX66371.1 and CCX66369.1.
- L-Aspartate + Carbamoylphosphate => Phosphate + H+ + N-Carbamoyl-L-aspartate in the cytosol. Carbamoyl-phosphate:L-aspartate carbamoyltransferase (EC 2.1.3.2), encoded by CCX64112.1 or CCX64114.1.
- NAD + S-Dihydroorotate <=> NADH + H+ + Orotate in the cytosol. (S)-dihydroorotate:NAD+ oxidoreductase (EC 1.3.1.14, 1.3.3.2), encoded by CCX63606.1 or CCX63604.1.
- Orotate + PRPP => PPi + H+ + Orotidylic acid in the cytosol. Orotidine-5'-phosphate:diphosphate phospho-alpha-D-ribosyl-transferase (EC 2.4.2.10), encoded by CCX63438.1.
- Orotidylic acid + H+ => UMP + CO2 in the cytosol. orotidine-5'-phosphate carboxy-lyase (UMP-forming) (EC 4.1.1.23), encoded by CCX63437.1.
- ATP + UDP => ADP + UTP in the cytosol. ATP:UDP phosphotransferase (EC 2.7.4.6), no gene assigned.